AGORA 1.03 Prevotella nanceiensis DSM 19126: Arginine and proline metabolism
Organism: Prevotella nanceiensis DSM 19126
13 reactions and 9 genes.

1. 1-Pyrroline-4-hydroxy-2-carboxylate aminohydrolase (decyclizing) (1P4H2CBXLAH)
   1-Pyrroline-4-hydroxy-2-carboxylate + Water + proton ⇌ 2,5-Dioxopentanoate + Ammonium  (cytosol)
   Genes: g.29667.CDS.479

2. 5-deoxyadenosine nuclosidase (5DOAN)
   5-Deoxyadenosine + Water → 5-deoxyribose + Adenine  (cytosol)

3. N-acetylornithine carbamoyltransferase (ACOCT)
   N(2)-acetyl-L-ornithine + Carbamoyl phosphate → N-Acetyl-L-citrulline + hydrogenphosphate  (cytosol)
   Genes: g.29667.CDS.1264

4. arginine decarboxylase (ARGDC), EC 4.1.1.19
   L-argininium(1+) + proton → agmatinium(2+) + carbon dioxide  (cytosol)
   Genes: g.29667.CDS.1898

5. Agmantine deiminase (AGMD)
   agmatinium(2+) + Water → N-Carbamoylputrescine + Ammonium  (cytosol)
   Genes: g.29667.CDS.1273

6. L-Erythro-4-Hydroxyglutamate:2-Oxoglutarate Aminotransferase (EHGLAT), EC 2.6.1.23
   2-Oxoglutarate + erythro-4-hydroxy-L-glutamate(1-) → 4-hydroxy-2-oxoglutarate(2-) + L-glutamate(1-)  (cytosol)
   Genes: g.29667.CDS.1229 or g.29667.CDS.942

7. gamma-glutamyl-gamma aminobutyric acid dehydrogenase (GGGABADr), EC 1.2.1.-
   gamma-glutamyl-gamma-butyraldehyde + Water + Nicotinamide adenine dinucleotide phosphate ⇌ gamma-glutamyl-gamma aminobutyric acid + 2 proton + Nicotinamide adenine dinucleotide phosphate - reduced  (cytosol)
   Genes: g.29667.CDS.2203

8. Gamma-glutamyl-gamma aminobutyric acid dehydrogenase, NAD (GGGABARr)
   gamma-glutamyl-gamma-butyraldehyde + Water + Nicotinamide adenine dinucleotide ⇌ gamma-glutamyl-gamma aminobutyric acid + 2 proton + Nicotinamide adenine dinucleotide - reduced  (cytosol)
   Genes: g.29667.CDS.2203

9. methylthioadenosine nucleosidase (MTAN), EC 3.2.2.16, 3.2.2.9
   5-Methylthioadenosine + Water → 5-Methylthio-D-ribose + Adenine  (cytosol)
   Genes: g.29667.CDS.1769 and g.29667.CDS.1769

10. urease (UREA), EC 3.5.1.5
   Water + 2 proton + Urea → carbon dioxide + 2 Ammonium  (cytosol)
   Genes: g.29667.CDS.1450

11. putative succinylornthine synthesis (hypothetical reaction) (HYPSUCORNS)
   Ornithine + Succinate → Water + N2-Succinyl-L-ornithine  (cytosol)

12. N-succinyl-L-ornithine transcarbamylase (SUCORNTC)
   Carbamoyl phosphate + N2-Succinyl-L-ornithine → hydrogenphosphate + N-succinyl-L-citrulline  (cytosol)

13. N-succinyl-L-citrulline desuccinylase (spontaneous) (SUCCITRDSs)
   Water + N-succinyl-L-citrulline → L-citrulline + proton + Succinate  (cytosol)